Cardiolipin Biosynthesis CL(18:2(9Z,12Z)/22:5(7Z,10Z,13Z,16Z,19Z)/16:1(9Z)/20:5(5Z,8Z,11Z,14Z,17Z)) (SMP0659237)

Organism: Rattus norvegicus
Category: Metabolite Pathway / Metabolic

Summary:
Cardiolipin (CL) is an important component of the inner mitochondrial membrane where it constitutes about 20% of the total lipid composition. It is essential for the optimal function of numerous enzymes that are involved in mitochondrial energy metabolism (Wikipedia). Cardiolipin biosynthesis occurs mainly in the mitochondria, but there also exists an alternative synthesis route for CDP-diacylglycerol that takes place in the endoplasmic reticulum. This second route may supplement this pathway. All membrane-localized enzymes are coloured dark green in the image. First, dihydroxyacetone phosphate (or glycerone phosphate) from glycolysis is used by the cytosolic enzyme glycerol-3-phosphate dehydrogenase [NAD(+)] to synthesize sn-glycerol 3-phosphate. Second, the mitochondrial outer membrane enzyme glycerol-3-phosphate acyltransferase esterifies an acyl-group to the sn-1 position of sn-glycerol 3-phosphate to form 1-acyl-sn-glycerol 3-phosphate (lysophosphatidic acid or LPA). Third, the enzyme 1-acyl-sn-glycerol-3-phosphate acyltransferase converts LPA into phosphatidic acid (PA or 1,2-diacyl-sn-glycerol 3-phosphate) by esterifying an acyl-group to the sn-2 position of the glycerol backbone. PA is then transferred to the inner mitochondrial membrane to continue cardiolipin synthesis. Fourth, magnesium-dependent phosphatidate cytidylyltransferase catalyzes the conversion of PA into CDP-diacylglycerol. Fifth, CDP-diacylglycerol--glycerol-3-phosphate 3-phosphatidyltransferase synthesizes phosphatidylglycerophosphate (PGP). Sixth, phosphatidylglycerophosphatase and protein-tyrosine phosphatase dephosphorylates PGP to form phosphatidylglycerol (PG). Last, cardiolipin synthase catalyzes the synthesis of cardiolipin by transferring a phosphatidyl group from a second CDP-diacylglycerol to PG. It requires a divalent metal cation cofactor.

References:
PMID 15057822, PMID 22673903, PMID 15489334, PMID 15632090